One subsystem of SRR9206206.asm1 (Gibbons-Lab/2021_microbiome_course_data), a genome-scale metabolic model of an organism or community that the file does not name: 55 reactions and 23 genes.
The model file names no subsystems; reactions are grouped by the subsystem or pathway that their identifiers have in BiGG, VMH, KEGG or MetaCyc, so a group may be only a fragment of its pathway.

reaction | equation | compartment | EC | gene rule | PMID
2-Acetolactate methylmutase | (S)-2-Acetolactate -> 2-Oxo-3-hydroxyisovalerate | cytosol | - | k141_615_69 | -
(R)-2,3-Dihydroxy-3-methylbutanoate:NADP+ oxidoreductase | (R)-2,3-Dihydroxy-3-methylbutanoate + NADP+ <-> 2-Oxo-3-hydroxyisovalerate + H+ + NADPH | cytosol | - | k141_615_69 | -
2 methylbutanal dehydrogenase acid forming | 2 methylbutyraldehyde + H2O + NAD+ <-> 2 methyl butanoic acid + 2 H+ + NADH | cytosol | - | - | -
2 methylbutanoic acid transport H symport | 2 methyl butanoic acid [cytosol] + H+ [cytosol] <-> 2 methyl butanoic acid [extracellular space] + H+ [extracellular space] | several | - | - | -
Acetolactate synthase | (S)-2-Acetolactate + Thiamine diphosphate <-> Hydroxy ethyl Thiamin diphosphate + Pyruvate | cytosol | 2.2.1.6 | k141_615_66 | -
O3-Acetyl-L-serine acetate-lyase (adding hydrogen sulfide) | O-Acetyl-L-serine + Reduced thioredoxin + Thiosulfate -> Acetate + L-Cysteine + Sulfite + Oxidized thioredoxin + H+ | cytosol | - | k141_338_6 | -
Aspartate transaminase | 2-Oxoglutarate + L-Cysteine -> L-Glutamate + Mercaptopyruvate | cytosol | - | k141_514_11 | -
Aminopeptidase | Ala L glu L + H2O <-> L-Alanine + L-Glutamate | cytosol | - | k141_1399_14 | -
L-alanine dehydrogenase | L-Alanine + H2O + NAD+ -> H+ + NADH + Ammonium + Pyruvate | cytosol | 1.4.1.1 | k141_1427_43 | -
Aminopeptidase | Ala-Gln + H2O <-> L-Alanine + L-Glutamine | cytosol | - | k141_1399_14 | -
Aminopeptidase | Ala L asp L + H2O <-> L-Alanine + L-Aspartate | cytosol | - | k141_1399_14 | -
Aminopeptidase | H2O + H+ + Met L ala L C8H16N2O3S <-> L-Alanine + L-Methionine | cytosol | - | k141_1399_14 | -
Aminopeptidase | Ala-L-Thr-L + H2O <-> L-Alanine + L-Threonine | cytosol | - | k141_1399_14 | -
Aminopeptidase | L-alanylglycine + H2O <-> L-Alanine + Glycine | cytosol | - | k141_1399_14 | -
Aminopeptidase | Ala-Leu + H2O <-> L-Alanine + L-Leucine | cytosol | - | k141_1399_14 | -
Aminopeptidase | Ala-His + H2O <-> L-Alanine + L-Histidine | cytosol | - | k141_1399_14 | -
Gly-Leu aminopeptidase | Gly-Leu + H2O <-> Glycine + L-Leucine + H+ | cytosol | - | k141_1399_14 | -
Aminopeptidase | Gly asn L + H2O <-> L-Asparagine + Glycine | cytosol | - | k141_1399_14 | -
Aminopeptidase | Gly asp L + H2O <-> L-Aspartate + Glycine | cytosol | - | k141_1399_14 | -
Argininosuccinate synthase, reversible | L-Aspartate + ATP + L-Citrulline -> AMP + N(omega)-(L-Arginino)succinate + Diphosphate + H+ | cytosol | - | k141_1428_37 | -
L-Aspartate 2-oxoglutarate aminotransferase | L-Arogenate + Oxaloacetate <-> L-Aspartate + Prephenate + H+ | cytosol | - | k141_1825_54 | -
Aminopeptidase | Gly-Gln + H2O <-> L-Glutamine + Glycine | cytosol | - | k141_1399_14 | -
Carbamoyl-phosphate synthase (glutamine-hydrolysing) | 2 ATP + L-Glutamine + H2O + Bicarbonate -> 2 ADP + Carbamoyl phosphate + L-Glutamate + 2 H+ + Phosphate | cytosol | - | k141_1825_44 and k141_1825_45 | -
Aminopeptidase | Gly glu L + H2O <-> L-Glutamate + Glycine | cytosol | - | k141_1399_14 | -
Aminopeptidase | Gly-Met + H2O <-> Glycine + L-Methionine | cytosol | - | k141_1399_14 | -
Gly-Cys aminopeptidase | Gly-Cys + H2O <-> L-Cysteine + Glycine + H+ | cytosol | - | k141_1399_14 | -
Gly-Phe aminopeptidase | Gly-Phe + H2O <-> Glycine + L-Phenylalanine + H+ | cytosol | - | k141_1399_14 | -
Gly-Try aminopeptidase | Gly-Tyr + H2O <-> Glycine + L-Tyrosine + H+ | cytosol | - | k141_1399_14 | -
Phospho-threonine phosphatase | H2O + L-Threonine O-3-phosphate <-> Phosphate + L-Threonine | cytosol | - | - | -
Aminopeptidase | Gly pro L C7H12N2O3 + H2O -> Glycine + H+ + L-Proline | cytosol | - | k141_1399_14 | -
Proline oxidase (L-proline, NADP) | NADP+ + L-Proline -> 1-Pyrroline-5-carboxylate + 2 H+ + NADPH | cytosol | 1.5.1.2 | k141_858_31 | -
Aminopeptidase | H2O + Lysine-glutamine-glycine tripeptide -> L-Glutamate + Glycine + L-Lysine | cytosol | - | k141_1399_14 | -
Aminopeptidase | Glycine-glycine-glutamine tripeptide + H2O -> L-Glutamine + 2 Glycine | cytosol | - | k141_1399_14 | -
Aminopeptidase | H2O + Serine-glutamine-glycine tripeptide -> L-Glutamate + Glycine + L-Serine | cytosol | - | k141_1399_14 | -
Aspartate-semialdehyde dehydrogenase | 4-Phospho-L-aspartate + NADPH + H+ <-> L-Aspartate 4-semialdehyde + NADP+ + Phosphate | cytosol | - | k141_417_2 | -
Carboxyspermidine dehydrogenase | L-Aspartate 4-semialdehyde + H+ + NADPH + Putrescine -> Carboxyspermidine + H2O + NADP+ | cytosol | 1.5.1.43 | k141_907_35 | -
Carboxynorspermidine decarboxylase | Carboxyspermidine + H+ -> CO2 + Spermidine | cytosol | 4.1.1.96 | k141_1649_67 | -
3-deoxy-D-arabino-heptulosonate 7-phosphate synthetase | D-Erythrose 4-phosphate + H2O + Phosphoenolpyruvate -> 2-Dehydro-3-deoxy-D-arabino-heptonate 7-phosphate + Phosphate | cytosol | - | k141_1203_64 | -
Homocitrate synthase | Acetyl-CoA + 2-Oxoglutarate + H2O + 2 H+ -> CoA + 2 Hydroxybutane 1 2 4 tricarboxylate C7H7O7 | cytosol | - | k141_431_66 or k141_431_69 | -
3-isopropylmalate dehydrogenase | 3-Carboxy-2-hydroxy-4-methylpentanoate + NAD+ -> (2S)-2-isopropyl-3-oxosuccinate + H+ + NADH | cytosol | - | k141_431_65 | -
(2S)-2-isopropyl-3-oxosuccinate decarboxylation (spontaneous) | (2S)-2-isopropyl-3-oxosuccinate + H+ -> 4-Methyl-2-oxopentanoate + CO2 | cytosol | - | - | -
LL-diaminopimelate aminotransferase | LL-2,6-Diaminoheptanedioate + 2-Oxoglutarate -> L-Glutamate + H2O + H+ + 2,3,4,5-Tetrahydrodipicolinate | cytosol | 2.6.1.83 | k141_1825_54 | -
L-Histidinol NAD oxidoreductase | L-Histidinol + NAD+ -> H+ + L-Histidinal + NADH | cytosol | - | k141_907_323 | -
L-Histidinal NAD oxidoreductase | H2O + L-Histidinal + NAD+ -> 2 H+ + L-Histidine + NADH | cytosol | - | k141_907_323 | -
Phosphoribosyl-ATP pyrophosphatase | H2O + 1-(5-Phosphoribosyl)-ATP -> Diphosphate + 1-(5-Phosphoribosyl)-AMP + H+ | cytosol | - | k141_1156_62 | -
2 oxobutanoyl coa phosphotransacetylation | 2-Methylbutanoyl-CoA + Phosphate -> 2 methylbutanoyl p + CoA | cytosol | - | k141_417_57 | -
2 methylbutanoyl p acyl kinase | 2 methylbutanoyl p + ADP -> 2 methyl butanoic acid + ATP | cytosol | - | k141_417_58 | -
Isovaleryl coa phosphotransacetylation | Isovaleryl-CoA + Phosphate -> CoA + Isovaleryl phosphate | cytosol | - | k141_417_57 | -
Isovaleryl p acyl kinase | ADP + Isovaleryl phosphate -> 3 methylbutanoic acid + ATP | cytosol | - | k141_417_58 | -
Isobutyryl phosphotransacetylase | Isobutyryl-CoA + Phosphate -> CoA + Isobutyryl phosphate | cytosol | - | k141_417_57 | -
Isobutyryl p acyl kinase | ADP + Isobutyryl phosphate -> 2 methylpropanoic acid + ATP | cytosol | - | k141_417_58 | -
2 methylpropanoic acid transport H symport | 2 methylpropanoic acid [cytosol] + H+ [cytosol] <-> 2 methylpropanoic acid [extracellular space] + H+ [extracellular space] | several | - | - | -
PUTA3 | L-Glutamate 5-semialdehyde + H2O + NAD+ -> L-Glutamate + 2 H+ + NADH | cytosol | 1.2.1.88, 1.5.1.12 | k141_858_31 | -
Shikimate kinase | ATP + Shikimate -> ADP + Shikimate 5-phosphate + H+ | cytosol | - | k141_918_25 | -
Phosphoserine:homoserine phosphotransferase | L-Homoserine + O-Phospho-L-serine -> O-Phospho-L-homoserine + L-Serine | cytosol | - | - | -

Subsystem: Amino Acid Metabolism